One subsystem of iPfal19 (maureencarey/paradigm), a genome-scale metabolic model of Plasmodium falciparum 3D7: 3 reactions and 6 genes.
The model file names no subsystems; reactions are grouped by the subsystem or pathway that their identifiers have in BiGG, VMH, KEGG or MetaCyc, so a group may be only a fragment of its pathway.

- L_Serine + 5 6 7 8 Tetrahydrofolate <-> Glycine + H2O + 5 10 Methylenetetrahydrofolate in the c. Glycine hydroxymethyltransferase, reversible (EC 2.1.2.1), encoded by PF3D7_1235600.
- ser_L + 5 6 7 8 Tetrahydrofolate <-> Glycine + H2O + 5 10 Methylenetetrahydrofolate in the m. Glycine hydroxymethyltransferase, reversible (EC 2.1.2.1), encoded by PF3D7_1235600.
- Glycine + NAD+ + 5 6 7 8 Tetrahydrofolate <-> CO2 + 5 10 Methylenetetrahydrofolate + Nicotinamide adenine dinucleotide reduced + Ammonium in the m. GLYCL_mt (EC 2.1.2.10, 1.4.4.2, 1.8.1.4), encoded by (GCVT or PF3D7_1344000 or PF3D7_1452200) and LPD1 and GCVH.

Subsystem: Glycine and Serine Metabolism